One subsystem of B_wexlerae (DriesClose/Validation-PaRMMoSaHN), a genome-scale metabolic model of an organism or community that the file does not name: 8 reactions and 5 genes.

reaction | equation | compartment | EC | gene rule | PMID
L-Glutamine amidohydrolase | H2O + L-Glutamine → NH3 + L-Glutamate | cytosol | 3.5.1.38, 3.5.1.2 | KMAKEL_18050 | -
ATP:L-glutamate 5-phosphotransferase | ATP + L-Glutamate ⇌ ADP + L-Glutamyl 5-phosphate | cytosol | 2.7.2.11 | KMAKEL_19090 | -
L-glutamate-5-semialdehyde:NADP+ 5-oxidoreductase (phosphorylating) | H+ + NADPH + L-Glutamyl 5-phosphate → Phosphate + NADP + L-Glutamate5-semialdehyde | cytosol | 1.2.1.41 | KMAKEL_19105 | -
L-glutamate 5-semialdehyde dehydratase (spontaneous) | L-Glutamate5-semialdehyde → H2O + H+ + 1-Pyrroline-5-carboxylate | cytosol | - | - | -
Carbamoyl-phosphate:L-ornithine carbamoyltransferase | Carbamoylphosphate + Ornithine → Phosphate + H+ + Citrulline | cytosol | 2.1.3.3 | KMAKEL_07565 | -
D-Glutamine amidohydrolase | H2O + D-Glutamine → NH3 + D-Glutamate | cytosol | 3.5.1.38, 3.5.1.2 | KMAKEL_18050 | -
(S)-4-Amino-5-oxopentanoate:NADP+ 5-oxidoreductase | NADPH + L-Glutamyl 1-phosphate → Phosphate + NADP + L-Glutamate1-semialdehyde | cytosol | 1.2.1.41 | KMAKEL_19105 | -
proline oxidase | L-Proline + Ubiquinone-8 → H+ + 1-Pyrroline-5-carboxylate + Ubiquinol-8 | cytosol | 1.5.1.2 | KMAKEL_04860 | -

Subsystem: L-citrulline biosynthesis